Glycine and Serine Metabolism in Roseburia faecis 2789STDY5608863
Subsystem of EMBL GEMs Roseburia faecis 2789STDY5608863, a genome-scale metabolic model of Roseburia faecis 2789STDY5608863. It holds 7 reactions and 6 genes.
The model file names no subsystems; reactions are grouped by the subsystem or pathway that their identifiers have in BiGG, VMH, KEGG or MetaCyc, so a group may be only a fragment of its pathway.

- ATP + (R)-Glycerate → D-Glycerate 2-phosphate + ADP + H+ in the cytosol. Glycerate kinase (EC 2.7.1.31), encoded by WP_055260808.1.
- 3-Phospho-D-glycerate + Nicotinamide adenine dinucleotide → 3-Phosphohydroxypyruvate + H+ + Nicotinamide adenine dinucleotide - reduced in the cytosol. Phosphoglycerate dehydrogenase (EC 1.1.1.95), encoded by WP_055262818.1.
- 3-Phosphohydroxypyruvate + L-Glutamate → 2-Oxoglutarate + O-Phospho-L-serine in the cytosol. Phosphoserine transaminase (EC 2.6.1.52), encoded by WP_022045851.1.
- H2O + O-Phospho-L-serine → Phosphate + L-Serine in the cytosol. Phosphoserine phosphatase (L-serine) (EC 3.1.3.3), encoded by ACIRUI_RS05080.
- L-Serine + 5,6,7,8-Tetrahydrofolate ⇌ Glycine + H2O + 5,10-Methylenetetrahydrofolate in the cytosol. Glycine hydroxymethyltransferase, reversible (EC 2.1.2.1), encoded by glyA.
- Acetyl-CoA + Glycine ⇌ L-2-Amino-3-oxobutanoate + Coenzyme A in the cytosol. Glycine C-acetyltransferase (EC 2.3.1.37), no gene assigned.
- L-Serine → Ammonium + Pyruvate in the cytosol. L-serine deaminase (EC 4.3.1.19), encoded by WP_055262203.1.